Path2Models BMID000000141680: Polyketide sugar unit biosynthesis
Organism: Magnetospirillum magneticum (strain AMB-1 / ATCC 700264)
4 reactions and 12 genes.
The model assigns no subsystems; reactions are grouped by the KEGG pathway of their KEGG reaction, so a group may be only a fragment of its pathway. Arrows are two-way because the pipeline did not curate directions.

1. dTDP-6-deoxy-L-talose:NADP+ 4-oxidoreductase, EC 1.1.1.133, 1.1.1.134
   H(+) + dTDP-4-dehydro-6-deoxy-L-mannose(2-) + NADPH ⇌ NADP(+) + dTDP-6-deoxy-beta-L-mannose  (intracellular)
   Genes: amb1473 or MetaCyc_GJNU_1489_MONOMER

2. dTDP-4-dehydro-6-deoxy-D-glucose 3,5-epimerase, EC 5.1.3.13
   dTDP-4-dehydro-6-deoxy-L-mannose(2-) ⇌ dTDP-4-dehydro-6-deoxy-alpha-D-glucose  (intracellular)
   Genes: amb0049 or amb0124 or amb1474 or MetaCyc_GJNU_1490_MONOMER

3. dTDPglucose 4,6-hydro-lyase, EC 4.2.1.46
   H2O + dTDP-4-dehydro-6-deoxy-alpha-D-glucose ⇌ dTDP-alpha-D-glucose  (intracellular)
   Genes: amb0058 or amb0139 or MetaCyc_GJNU_59_MONOMER

4. dTTP:alpha-D-glucose-1-phosphate thymidylyltransferase, EC 2.7.7.24, 2.7.7.33
   H(+) + diphosphate(3-) + dTDP-alpha-D-glucose ⇌ H(+) + dTTP(3-) + alpha-D-glucose 1-phosphate(2-)  (intracellular)
   Genes: amb0059 or MetaCyc_GJNU_60_MONOMER or MetaCyc_GJNU_157_MONOMER

Genes: amb1473, MetaCyc_GJNU_1489_MONOMER, amb0049, amb0124, amb1474, MetaCyc_GJNU_1490_MONOMER, amb0058, amb0139, MetaCyc_GJNU_59_MONOMER, amb0059, MetaCyc_GJNU_60_MONOMER, MetaCyc_GJNU_157_MONOMER